A KEGG organism pathway
Organism: Lactococcus lactis subsp. cremoris NZ9000 (Prokaryotes > Bacteria > Bacilli > Lactococcus)
The steps and any description are KEGG's general ones. This genome's genes are matched to them by orthology.

Genes:
  LLNZ_03110: single strand DNA-specific exonuclease [K07462; EC 3.1.-.-]
  LLNZ_02130: single-stranded DNA-binding protein [K03111]
  LLNZ_12785: single-stranded DNA-binding protein [K03111]
  LLNZ_10960: single-strand binding protein [K03111]
  recF (LLNZ_11490): recombination protein F [K03629]
  recO (LLNZ_00335): DNA repair protein RecO [K03584]
  recR (LLNZ_01880): recombination protein RecR [K06187]
  recA (LLNZ_01955): recombinase A [K03553]
  LLNZ_12535: DNA polymerase I [K02335; EC 2.7.7.7]
  ruvA (LLNZ_12855): Holliday junction DNA helicase RuvA [K03550]
  ruvB (LLNZ_12850): Holliday junction DNA helicase RuvB [K03551; EC 5.6.2.4]
  LLNZ_13025: ATP-dependent DNA helicase RecG [K03655; EC 5.6.2.4]
  LLNZ_09895: exodeoxyribonuclease V alpha chain [K03581; EC 3.1.11.5]
  dnaE (LLNZ_02500): DNA polymerase III DnaE [K02337; EC 2.7.7.7]
  polC (LLNZ_12450): DNA polymerase III PolC [K03763; EC 2.7.7.7]
  LLNZ_00010: DNA polymerase III subunit beta [K02338; EC 2.7.7.7]
  LLNZ_12805: DNA polymerase III subunits gamma and tau [K02343; EC 2.7.7.7]
  holA (LLNZ_03995): DNA polymerase III subunit delta [K02340; EC 2.7.7.7]
  LLNZ_02170: DNA polymerase III subunit delta' [K02341; EC 2.7.7.7]
  LLNZ_07900: DNA polymerase III, epsilon chain [K02342; EC 2.7.7.7]
  LLNZ_11105: primosome assembly protein PriA [K04066; EC 5.6.2.4]

Name of this pathway: Homologous recombination - Lactococcus lactis subsp. cremoris NZ9000
KEGG pathway lln03440
Class: Genetic Information Processing > Replication and repair

Homologous recombination (HR) is essential for the accurate repair of DNA double-strand breaks (DSBs), potentially lethal lesions. HR takes place in the late S-G2 phase of the cell cycle and involves the generation of a single-stranded region of DNA, followed by strand invasion, formation of a Holliday junction, DNA synthesis using the intact strand as a template, branch migration and resolution. It is investigated that RecA/Rad51 family proteins play a central role. The breast cancer susceptibility protein Brca2 and the RecQ helicase BLM (Bloom syndrome mutated) are tumor suppressors that maintain genome integrity, at least in part, through HR.
